One subsystem of GCF_020709285.1 (pascalaldo/bigg_models_data), a genome-scale metabolic model of an organism or community that the file does not name: 43 reactions and 14 genes.
The model file names no subsystems; reactions are grouped by the subsystem or pathway that their identifiers have in BiGG, VMH, KEGG or MetaCyc, so a group may be only a fragment of its pathway.

- AMP + Inorganic triphosphate <-> ADP + Diphosphate in the cytosol. Adenylate kinase (Inorganic triphosphate) (EC 2.7.4.3), encoded by CLOINNGCF_020709285_20630. MetaNetX MNXR95451.
- AMP + Inorganic triphosphate <-> ADP + Diphosphate in the cytosol. Adenylate kinase (Inorganic triphosphate), encoded by CLOINNGCF_020709285_20630.
- 5-amino-1-(5-phospho-D-ribosyl)imidazole + ATP + Bicarbonate -> 5-amino-1-(5-phospho-D-ribosyl)imidazole-4-carboxylate + ADP + H+ + Phosphate in the cytosol. NCAIR synthetase and NCAIR mutase, encoded by CLOINNGCF_020709285_02900.
- Cytidine + DTTP <-> CMP + DTDP + H+ in the cytosol. DTTP cytidine 5'-phosphotransferase, encoded by CLOINNGCF_020709285_05105.
- DTTP + Nicotinamide adenine dinucleotide <-> DTDP + Nicotinamide adenine dinucleotide phosphate + H+ in the cytosol. NAD kinase dTTP, encoded by CLOINNGCF_020709285_03125.
- CMP + H2O + H+ -> Ammonium + UMP in the cytosol. CMP deaminase (EC 3.5.4.12), encoded by CLOINNGCF_020709285_01830. MetaNetX MNXR96803.
- ATP + Ammonium + UTP -> ADP + CTP + 2 H+ + Phosphate in the cytosol. CTP synthase  NH3 (EC 6.3.4.2), encoded by CLOINNGCF_020709285_18380. Rhea 16597, 16598; KEGG R00571; MetaNetX MNXR96944.
- ATP + Cytidine -> ADP + CMP + H+ in the cytosol. Cytidine kinase (ATP), encoded by CLOINNGCF_020709285_05105.
- Cytidine + GTP -> CMP + GDP + H+ in the cytosol. Cytidine kinase (GTP), encoded by CLOINNGCF_020709285_05105.
- Cytidine + DGTP <-> CMP + DGDP + H+ in the cytosol. Cytidylate kinase (dCMP,dGTP), encoded by CLOINNGCF_020709285_05105.
- Cytidine + DATP -> CMP + DADP + H+ in the cytosol. DATP cytidine 5'-phosphotransferase, encoded by CLOINNGCF_020709285_05105.
- DATP + Uridine -> DADP + UMP + H+ in the cytosol. DATP uridine 5'-phosphotransferase, encoded by CLOINNGCF_020709285_05105.
- Cytidine + DCTP -> CMP + DCDP + H+ in the cytosol. DCTP cytidine 5'-phosphotransferase, encoded by CLOINNGCF_020709285_05105.
- DGTP + Uridine -> DGDP + UMP + H+ in the cytosol. DGTP uridine 5'-phosphotransferase, encoded by CLOINNGCF_020709285_05105.
- (S)-Dihydroorotate + Nicotinamide adenine dinucleotide -> H+ + Nicotinamide adenine dinucleotide - reduced + Orotate in the cytosol. Dihydoorotic acid dehydrogenase NAD, encoded by CLOINNGCF_020709285_21215 and CLOINNGCF_020709285_21220.
- ATP + Deoxyribose -> 2-Deoxy-D-ribose 5-phosphate + ADP + H+ in the cytosol. Deoxyribokinase, encoded by CLOINNGCF_020709285_01625.
- DTTP + Uridine -> DTDP + UMP + H+ in the cytosol. DTTP uridine 5'-phosphotransferase, encoded by CLOINNGCF_020709285_05105.
- Cytidine + DUTP -> CMP + DUDP + H+ in the cytosol. DUTP cytidine 5'-phosphotransferase, encoded by CLOINNGCF_020709285_05105.
- Deoxyuridine + Phosphate <-> 2-Deoxy-D-ribose 1-phosphate + Uracil in the cytosol. Deoxyuridine phosphorylase, encoded by CLOINNGCF_020709285_08795 or CLOINNGCF_020709285_18045.
- Deoxyadenosine + Phosphate <-> 2-Deoxy-D-ribose 1-phosphate + Adenine in the cytosol. Purine-nucleoside phosphorylase (Deoxyadenosine), encoded by CLOINNGCF_020709285_08795.
- Deoxyguanosine + Phosphate <-> 2-Deoxy-D-ribose 1-phosphate + Guanine in the cytosol. Purine-nucleoside phosphorylase (Deoxyguanosine), encoded by CLOINNGCF_020709285_08795.
- Deoxyinosine + Phosphate <-> 2-Deoxy-D-ribose 1-phosphate + Hypoxanthine in the cytosol. Purine-nucleoside phosphorylase (Deoxyinosine), encoded by CLOINNGCF_020709285_08795.
- Inosine + Phosphate <-> Hypoxanthine + Alpha-D-Ribose 1-phosphate in the cytosol. Purine-nucleoside phosphorylase (Inosine), encoded by CLOINNGCF_020709285_08795.
- Adenosine + Phosphate <-> Adenine + Alpha-D-Ribose 1-phosphate in the cytosol. Purine-nucleoside phosphorylase (Adenosine), encoded by CLOINNGCF_020709285_08795.
- Phosphate + Xanthosine <-> Alpha-D-Ribose 1-phosphate + Xanthine in the cytosol. Purine-nucleoside phosphorylase (Xanthosine), encoded by CLOINNGCF_020709285_08795.
- Cytidine + Phosphate <-> Cytosine + Alpha-D-Ribose 1-phosphate in the cytosol. Pyrimidine-nucleoside phosphorylase (cytosine), encoded by CLOINNGCF_020709285_18045.
- DUTP + Uridine -> DUDP + UMP + H+ in the cytosol. DUTP uridine 5'-phosphotransferase, encoded by CLOINNGCF_020709285_05105.
- 5-Methylcytosine + H2O + H+ -> Ammonium + Thymine in the cytosol. 5-Methylcytosine aminohydrolase (EC 3.5.4.1), encoded by CLOINNGCF_020709285_03155. Rhea 30759, 30760; KEGG R01411; MetaNetX MNXR101425.
- DITP(4-) + H2O -> DIMP C10H12N4O7P + Diphosphate + H+ in the cytosol. Nucleoside triphosphate pyrophosphorylase (ditp), encoded by CLOINNGCF_020709285_11295.
- H2O + XTP -> Diphosphate + Xanthosine 5'-phosphate + H+ in the cytosol. Nucleoside triphosphate pyrophosphorylase (xtp), encoded by CLOINNGCF_020709285_11295.
- DGTP + H2O -> DGMP + Diphosphate + H+ in the cytosol. Nucleoside triphosphate pyrophosphorylase (dgtp), encoded by CLOINNGCF_020709285_11295.
- GTP + H2O -> GMP + Diphosphate + H+ in the cytosol. Nucleoside triphosphate pyrophosphorylase (gtp), encoded by CLOINNGCF_020709285_11295.
- H2O + UTP -> Diphosphate + UMP + H+ in the cytosol. Nucleoside triphosphate pyrophosphorylase (utp), encoded by CLOINNGCF_020709285_11295.
- H2O + ITP -> IMP + Diphosphate + H+ in the cytosol. Nucleoside triphosphate pyrophosphorylase (itp), encoded by CLOINNGCF_020709285_11295.
- Guanosine + Phosphate -> Guanine + Alpha-D-Ribose 1-phosphate in the cytosol. Purine-nucleoside phosphorylase (Guanosine), encoded by CLOINNGCF_020709285_08795.
- Phosphate + Uridine -> Alpha-D-Ribose 1-phosphate + Uracil in the cytosol. Pyrimidine-nucleoside phosphorylase (uracil), encoded by CLOINNGCF_020709285_18045.
- Cytidine + UTP -> CMP + UDP + H+ in the cytosol. UTP cytidine 5'-phosphotransferase, encoded by CLOINNGCF_020709285_05105.
- DCTP + Uridine -> DCDP + UMP + H+ in the cytosol. DCTP uridine 5'-phosphotransferase, encoded by CLOINNGCF_020709285_05105.
- Uridine + UTP -> UDP + UMP + H+ in the cytosol. UTP uridine 5'-phosphotransferase, encoded by CLOINNGCF_020709285_05105.
- ATP + Uridine -> ADP + UMP + H+ in the cytosol. Uridine kinase (ATP:Uridine), encoded by CLOINNGCF_020709285_05105.
- GTP + Uridine -> GDP + UMP + H+ in the cytosol. Uridine kinase (GTP:Uridine), encoded by CLOINNGCF_020709285_05105.
- ITP + Uridine -> IDP + UMP + H+ in the cytosol. Uridine kinase (ITP:Uridine), encoded by CLOINNGCF_020709285_05105.
- Cytidine + ITP -> CMP + IDP + H+ in the cytosol. ITP cytidine 5'-phosphotransferase, encoded by CLOINNGCF_020709285_18470.

Subsystem: Nucleotide Metabolism